Linoleate metabolism in Homo sapiens
Subsystem of refData_noConstraints (opencobra/cobratoolbox), a genome-scale metabolic model of Homo sapiens. It holds 24 reactions and 17 genes.

1. RE3258 (RE3258C), EC 3.3.2.9
   H2O + 12(13)-EpOME ⇌ 12,13-hydroxyoctadec-9(Z)-enoate  (cytosol)
   Genes: EPHX2
   Evidence: PMID 10933884

2. RE3260 (RE3260C), EC 2.4.1.17
   UDP-D-glucuronate + 12,13-hydroxyoctadec-9(Z)-enoate → H+ + UDP + 12-hydroxy-13-O-D-glucuronoside-octadec-9Z-enoate  (cytosol)
   Genes: UGT1A1
   Evidence: PMID 10933884

3. RE3264 (RE3264C), EC 2.4.1.17
   UDP-D-glucuronate + 12,13-hydroxyoctadec-9(Z)-enoate → H+ + UDP + 12-O-D-glucuronoside-13-hydroxyoctadec-9Z-enoate  (cytosol)
   Genes: UGT1A1
   Evidence: PMID 10933884

4. RE3258 (RE3258R), EC 3.3.2.9
   H2O + 12(13)-EpOME ⇌ 12,13-hydroxyoctadec-9(Z)-enoate  (endoplasmic reticulum)
   Genes: EPHX1
   Evidence: PMID 10933884

5. RE3260 (RE3260R), EC 2.4.1.17
   UDP-D-glucuronate + 12,13-hydroxyoctadec-9(Z)-enoate → H+ + UDP + 12-hydroxy-13-O-D-glucuronoside-octadec-9Z-enoate  (endoplasmic reticulum)
   Genes: (UGT1A9) or (UGT2B11) or (UGT2B17) or (UGT2B4) or (UGT2B7) or (UGT1A6) or (UGT1A4) or (UGT1A3) or (UGT1A5) or (UGT2B10) or (UGT2B15) or (UGT2B28) or (UGT1A7) or (UGT1A10) or (UGT1A1)
   Evidence: PMID 10933884

6. RE3264 (RE3264R), EC 2.4.1.17
   UDP-D-glucuronate + 12,13-hydroxyoctadec-9(Z)-enoate → H+ + UDP + 12-O-D-glucuronoside-13-hydroxyoctadec-9Z-enoate  (endoplasmic reticulum)
   Genes: (UGT1A9) or (UGT2B11) or (UGT2B17) or (UGT2B4) or (UGT2B7) or (UGT1A6) or (UGT1A4) or (UGT1A3) or (UGT1A5) or (UGT2B10) or (UGT2B15) or (UGT2B28) or (UGT1A7) or (UGT1A10) or (UGT1A1)
   Evidence: PMID 10933884

7. RE3259 (RE3259C), EC 3.3.2.9
   H2O + 9(10)-EpOME ⇌ 9,10-hydroxyoctadec-12(Z)-enoate  (cytosol)
   Genes: EPHX2
   Evidence: PMID 10933884

8. RE3261 (RE3261C), EC 2.4.1.17
   UDP-D-glucuronate + 9,10-hydroxyoctadec-12(Z)-enoate → H+ + UDP + 9-hydroxy-10-O-D-glucuronoside-12Z-octadecenoate  (cytosol)
   Genes: UGT1A1
   Evidence: PMID 10933884

9. RE3265 (RE3265C), EC 2.4.1.17
   UDP-D-glucuronate + 9,10-hydroxyoctadec-12(Z)-enoate → H+ + UDP + 10-hydroxy-octadec-12Z-enoate-9-beta-D-glucuronide  (cytosol)
   Genes: UGT1A1
   Evidence: PMID 10933884

10. RE3259 (RE3259R), EC 3.3.2.9
   H2O + 9(10)-EpOME ⇌ 9,10-hydroxyoctadec-12(Z)-enoate  (endoplasmic reticulum)
   Genes: EPHX1
   Evidence: PMID 10933884

11. RE3261 (RE3261R), EC 2.4.1.17
   UDP-D-glucuronate + 9,10-hydroxyoctadec-12(Z)-enoate → H+ + UDP + 9-hydroxy-10-O-D-glucuronoside-12Z-octadecenoate  (endoplasmic reticulum)
   Genes: (UGT1A9) or (UGT2B11) or (UGT2B17) or (UGT2B4) or (UGT2B7) or (UGT1A6) or (UGT1A4) or (UGT1A3) or (UGT1A5) or (UGT2B10) or (UGT2B15) or (UGT2B28) or (UGT1A7) or (UGT1A10) or (UGT1A1)
   Evidence: PMID 10933884

12. RE3265 (RE3265R), EC 2.4.1.17
   UDP-D-glucuronate + 9,10-hydroxyoctadec-12(Z)-enoate → H+ + UDP + 10-hydroxy-octadec-12Z-enoate-9-beta-D-glucuronide  (endoplasmic reticulum)
   Genes: (UGT1A9) or (UGT2B11) or (UGT2B17) or (UGT2B4) or (UGT2B7) or (UGT1A6) or (UGT1A4) or (UGT1A3) or (UGT1A5) or (UGT2B10) or (UGT2B15) or (UGT2B28) or (UGT1A7) or (UGT1A10) or (UGT1A1)
   Evidence: PMID 10933884

13. RE3409 (RE3409C), EC 1.13.11.45
   O2 + linoleate → 11-HpODE  (cytosol)
   Evidence: PMID 11686005

14. RE3410 (RE3410C)
   H+ + 9,10-12,13-diepoxy-octadecanoate → H2O + 12,13-epoxy-9-alkoxy-10E-octadecenoate  (cytosol)
   Evidence: PMID 11408659, 11686005 Closed in the default model.

15. RE3408 (RE3408C)
   H+ + 12,13-epoxy-9-alkoxy-10E-octadecenoate ⇌ trans-4,5-epoxy-2(E)-decenal + octanoate radical  (cytosol)
   Evidence: PMID 11742529

16. RE3411 (RE3411C)
   H2O + 13(S)-HPODE(1-) ⇌ 4-hydroperoxy-2-nonenal + nonanoate  (cytosol)
   Evidence: PMID 11408659, 11686005

17. RE2346 (RE2346C)
   4-hydroperoxy-2-nonenal ⇌ H2O + 4-oxo-2-nonenal  (cytosol)
   Evidence: PMID 11408659, 11686005

18. RE3420 (RE3420C)
   1-hydroperoxy-8-carboxyoctyl 3,4-epoxynon-(2E)-enyl ether ⇌ 3 H+ + 4-oxo-2-nonenal + Azelaic acid  (cytosol)
   Evidence: PMID 11408659, 11686005

19. RE3417 (RE3417C)
   1-hydroperoxy-8-carboxyoctyl 3,4-epoxynon-(2E)-enyl ether ⇌ H+ + 3,4-epoxynonanal + Azelaic acid  (cytosol)
   Evidence: PMID 11408659, 11686005

20. RE3413 (RE3413C)
   4-hydroxy-2-nonenal ⇌ 3,4-epoxynonanal  (cytosol)
   Evidence: PMID 11408659, 11686005

21. RE3412 (RE3412C)
   O2 + 9,10-12,13-diepoxy-octadecanoate → 1-hydroperoxy-8-carboxyoctyl 3,4-epoxynon-(2E)-enyl ether  (cytosol)
   Evidence: PMID 11408659, 11686005

22. RE3414 (RE3414C)
   13-oxy radical-octadecadienoate ⇌ pentyl radical + 13-oxo-9Z,11E-tridecadienoate  (cytosol)
   Evidence: PMID 11742529

23. RE3415 (RE3415C)
   13-oxy radical-octadecadienoate ⇌ 12,13-epoxylinoleic acid radical  (cytosol)
   Evidence: PMID 11742529

24. RE3407 (RE3407C)
   O2 + L-ascorbate + 12,13-epoxylinoleic acid radical → monodehydroascorbate(1-) + 12,13-epoxy-9-hydroperoxy-10E-octadecenoate  (cytosol)
   Evidence: PMID 11742529